Pathway: Biosynthesis of nucleotide sugars - Acinetobacter sp. Z1
KEGG pathway acik01250
Organism: Acinetobacter sp. Z1 (Prokaryotes > Bacteria > other Gammaproteobacteria > Acinetobacter)
Projected from a reference pathway through KEGG orthologs, so not all of it need apply to this organism.
Only part of this genome's gene assignments is listed here.
Class: Pathway map

UDP-MurNAc biosynthesis, Fru-6P => UDP-MurNAc (module M00995, complete in this genome)
1) D-Fructose 6-phosphate => D-Glucosamine 6-phosphate. L-Glutamine + D-Fructose 6-phosphate <=> L-Glutamate + D-Glucosamine 6-phosphate (R00768, EC 2.6.1.16). Catalysed by glutamine---fructose-6-phosphate transaminase (isomerizing): glmS (NGC85_00350).
2) D-Glucosamine 6-phosphate => alpha-D-Glucosamine 1-phosphate. Reaction R02060.
3) alpha-D-Glucosamine 1-phosphate => N-Acetyl-alpha-D-glucosamine 1-phosphate. Acetyl-CoA + alpha-D-Glucosamine 1-phosphate <=> CoA + N-Acetyl-alpha-D-glucosamine 1-phosphate (R05332, EC 2.3.1.157). Catalysed by bifunctional UDP-N-acetylglucosamine pyrophosphorylase / glucosamine-1-phosphate N-acetyltransferase: glmU (NGC85_00355).
4) N-Acetyl-alpha-D-glucosamine 1-phosphate => UDP-N-acetyl-alpha-D-glucosamine. UTP + N-Acetyl-alpha-D-glucosamine 1-phosphate <=> Diphosphate + UDP-N-acetyl-alpha-D-glucosamine (R00416, EC 2.7.7.23). Catalysed by bifunctional UDP-N-acetylglucosamine pyrophosphorylase / glucosamine-1-phosphate N-acetyltransferase: glmU.
5) UDP-N-acetyl-alpha-D-glucosamine => UDP-N-acetyl-3-(1-carboxyvinyl)-D-glucosamine. Phosphoenolpyruvate + UDP-N-acetyl-alpha-D-glucosamine <=> UDP-N-acetyl-3-(1-carboxyvinyl)-D-glucosamine + Orthophosphate (R00660, EC 2.5.1.7). Catalysed by UDP-N-acetylglucosamine 1-carboxyvinyltransferase: murA (NGC85_13495).
6) UDP-N-acetyl-3-(1-carboxyvinyl)-D-glucosamine => UDP-N-acetylmuramate. Reaction R03191 or R03192.

CMP-KDO biosynthesis, ribulose-5P => CMP-KDO (module M00063, complete in this genome)
1) D-Ribulose 5-phosphate => D-Arabinose 5-phosphate. Reaction R01530.
2) D-Arabinose 5-phosphate => 3-Deoxy-D-manno-octulosonate 8-phosphate. 3-Deoxy-D-manno-octulosonate 8-phosphate + Orthophosphate <=> Phosphoenolpyruvate + D-Arabinose 5-phosphate + H2O (R03254, EC 2.5.1.55). Catalysed by 2-dehydro-3-deoxyphosphooctonate aldolase (KDO 8-P synthase): kdsA (NGC85_07955).
3) 3-Deoxy-D-manno-octulosonate 8-phosphate => 3-Deoxy-D-manno-octulosonate. Reaction R03350.
4) 3-Deoxy-D-manno-octulosonate => CMP-3-deoxy-D-manno-octulosonate. CTP + 3-Deoxy-D-manno-octulosonate <=> Diphosphate + CMP-3-deoxy-D-manno-octulosonate (R03351, EC 2.7.7.38). Catalysed by 3-deoxy-manno-octulosonate cytidylyltransferase (CMP-KDO synthetase): kdsB (NGC85_08920).

Further reactions
UDP-2,4-diacetamido-2,4,6-trideoxy-beta-L-idose <=> UDP-2,4-diacetamido-2,4,6-trideoxy-beta-L-gulose (R12563, EC 5.1.3.-). Catalysed by UDP-2,4-diacetamido-2,4,6-trideoxy-beta-L-idose 2-epimerase: neuC (NGC85_16490).
UDP-2,4-diacetamido-2,4,6-trideoxy-beta-L-gulose => 2,4-Diacetamido-2,4,6-trideoxy-beta-L-gulose. UDP-2,4-diacetamido-2,4,6-trideoxy-beta-L-gulose + H2O <=> 2,4-Diacetamido-2,4,6-trideoxy-beta-L-gulose + UDP (R12564, EC 3.6.1.-). Catalysed by UDP-2,4-diacetamido-2,4,6-trideoxy-beta-L-gulopyranose hydrolase / UDP-2-acetamido-4-(D-alanylamino)-2,4,6-trideoxy-alpha-D-mannopyranose hydrolase: NGC85_16475.
UDP-2-acetamido-4-(D-alanylamino)-2,4,6-trideoxy-alpha-D-mannopyranose => 2-Acetamido-4-(D-alanylamino)-2,4,6-trideoxy-D-mannopyranose. UDP-2-acetamido-4-(D-alanylamino)-2,4,6-trideoxy-alpha-D-mannopyranose + H2O <=> 2-Acetamido-4-(D-alanylamino)-2,4,6-trideoxy-D-mannopyranose + UDP (R12559, EC 3.6.1.-). Catalysed by UDP-2,4-diacetamido-2,4,6-trideoxy-beta-L-gulopyranose hydrolase / UDP-2-acetamido-4-(D-alanylamino)-2,4,6-trideoxy-alpha-D-mannopyranose hydrolase: NGC85_16475.
dTDP-glucose => dTDP-4-oxo-6-deoxy-D-glucose. dTDP-glucose <=> dTDP-4-oxo-6-deoxy-D-glucose + H2O (R06513, EC 4.2.1.46). Catalysed by dTDP-glucose 4,6-dehydratase: rfbB (NGC85_03040).
D-Mannose 6-phosphate <=> D-Mannose 1-phosphate (R01818, EC 5.4.2.8). Catalysed by phosphomannomutase: NGC85_16400.
D-Glucose 1-phosphate => UDP-glucose. UTP + D-Glucose 1-phosphate <=> Diphosphate + UDP-glucose (R00289, EC 2.7.7.9). Catalysed by UTP--glucose-1-phosphate uridylyltransferase: galU (NGC85_16420).
UDP-N-acetyl-alpha-D-glucosamine <=> UDP-N-acetyl-D-mannosamine (R00420, EC 5.1.3.14). Catalysed by UDP-N-acetylglucosamine 2-epimerase (non-hydrolysing): wecB (NGC85_04915).
UDP-glucose <=> UDP-alpha-D-galactose (R00291, EC 5.1.3.2). Catalysed by UDP-glucose 4-epimerase: galE (NGC85_07630), galE (NGC85_16405).
alpha-D-Glucose 6-phosphate <=> D-Fructose 6-phosphate (R13199, EC 5.3.1.9). Catalysed by glucose-6-phosphate isomerase: pgi (NGC85_16410).

Modules complete in this genome
CMP-KDO biosynthesis, ribulose-5P => CMP-KDO (M00063)
UDP-GlcNAc biosynthesis, prokaryotes, Fru-6P => UDP-GlcNAc (M00909)
UDP-MurNAc biosynthesis, Fru-6P => UDP-MurNAc (M00995)
